One subsystem of R_intestinalis_L182 (cumbof/muODE), a genome-scale metabolic model of an organism or community that the file does not name: 62 reactions and 15 genes.

reaction | equation | compartment | EC | gene rule | PMID
ATP:D-glucose 6-phosphotransferase | D-Glucose + ATP → H+ + ADP + D-glucose-6-phosphate | cytosol | 2.7.1.1, 2.7.1.2 | LR027880_1_237 | -
D-glucose-6-phosphate aldose-ketose-isomerase | D-glucose-6-phosphate ⇌ D-fructose-6-phosphate | cytosol | 5.3.1.9 | LR027880_1_1799 or LR027880_1_3678 | -
sedoheptulose-7-phosphate:D-glyceraldehyde-3-phosphate glyceronetransferase | Glyceraldehyde3-phosphate + Sedoheptulose7-phosphate ⇌ D-fructose-6-phosphate + D-Erythrose4-phosphate | cytosol | 2.2.1.2 | LR027880_1_1266 | -
beta-D-Glucose 6-phosphate ketol-isomerase | beta-D-Glucose 6-phosphate ⇌ D-fructose-6-phosphate | cytosol | 5.3.1.9 | LR027880_1_1799 or LR027880_1_3678 | -
alpha-D-Glucose 6-phosphate ketol-isomerase | D-glucose-6-phosphate ⇌ beta-D-Glucose 6-phosphate | cytosol | 5.3.1.9 | LR027880_1_1799 or LR027880_1_3678 | -
ATP:acetate phosphotransferase | ATP + Acetate ⇌ ADP + Acetylphosphate | cytosol | 2.7.2.1 | LR027880_1_3042 | -
2-phospho-D-glycerate hydro-lyase (phosphoenolpyruvate-forming) | 2-Phospho-D-glycerate ⇌ H2O + Phosphoenolpyruvate | cytosol | 4.2.1.11 | LR027880_1_1225 or LR027880_1_3429 | -
ATP:pyruvate 2-O-phosphotransferase | H+ + ADP + Phosphoenolpyruvate → Pyruvate + ATP | cytosol | 2.7.1.40 | LR027880_1_812 | -
(S)-Lactate:NAD+ oxidoreductase | NAD + L-Lactate ⇌ H+ + Pyruvate + NADH | cytosol | 1.1.1.27 | LR027880_1_1686 or LR027880_1_319 | -
GTP:pyruvate 2-O-phosphotransferase | H+ + Phosphoenolpyruvate + GDP → Pyruvate + GTP | cytosol | 2.7.1.40 | LR027880_1_812 | -
CTP:pyruvate 2-O-phosphotransferase | H+ + Phosphoenolpyruvate + CDP → Pyruvate + CTP | cytosol | 2.7.1.40 | LR027880_1_812 | -
UTP:pyruvate 2-O-phosphotransferase | H+ + UDP + Phosphoenolpyruvate → Pyruvate + UTP | cytosol | 2.7.1.40 | LR027880_1_812 | -
ITP:pyruvate 2-O-phosphotransferase | H+ + Phosphoenolpyruvate + IDP → Pyruvate + ITP | cytosol | 2.7.1.40 | LR027880_1_812 | -
ITP:D-glucose 6-phosphotransferase | D-Glucose + ITP → H+ + D-glucose-6-phosphate + IDP | cytosol | 2.7.1.1, 2.7.1.2 | LR027880_1_237 | -
ITP:D-fructose 6-phosphotransferase | ITP + D-Fructose → H+ + IDP + D-fructose-6-phosphate | cytosol | 2.7.1.1, 2.7.1.2 | LR027880_1_237 | -
ITP:D-mannose 6-phosphotransferase | ITP + D-Mannose → H+ + IDP + D-mannose-6-phosphate | cytosol | 2.7.1.1, 2.7.1.2 | LR027880_1_237 | -
ITP:D-glucosamine 6-phosphotransferase | ITP + GLUM → H+ + IDP + D-Glucosamine phosphate | cytosol | 2.7.1.1, 2.7.1.2 | LR027880_1_237 | -
ITP:D-hexose 6-phosphotransferase | ITP + D-Hexose → IDP + D-Hexose 6-phosphate | cytosol | 2.7.1.1, 2.7.1.2 | LR027880_1_237 | -
ITP:D-hexose 6-phosphotransferase | ITP + Sorbitol → H+ + IDP + Sorbitol 6-phosphate | cytosol | 2.7.1.1, 2.7.1.2 | LR027880_1_237 | -
ITP:D-glucose 6-phosphotransferase | ITP + ALPHA-D-GLUCOSE → H+ + IDP + 6-O-phosphonato-alpha-D-glucopyranose | cytosol | 2.7.1.1, 2.7.1.2 | LR027880_1_237 | -
alpha-D-Glucose 6-phosphate ketol-isomerase | 6-O-phosphonato-alpha-D-glucopyranose ⇌ 6-O-phosphonato-beta-D-fructofuranose | cytosol | 5.3.1.9 | LR027880_1_1799 or LR027880_1_3678 | -
ITP:D-glucose 6-phosphotransferase | beta-D-Glucose + ITP → H+ + IDP + beta-D-Glucose 6-phosphate | cytosol | 2.7.1.1, 2.7.1.2 | LR027880_1_237 | -
ITP:D-fructose 6-phosphotransferase | ITP + D-Fructose → H+ + IDP + 6-O-phosphonato-beta-D-fructofuranose | cytosol | 2.7.1.1, 2.7.1.2 | LR027880_1_237 | -
ITP:D-mannose 6-phosphotransferase | ITP + ALPHA-D-MANNOSE → H+ + IDP + D-mannose-6-phosphate | cytosol | 2.7.1.1, 2.7.1.2 | LR027880_1_237 | -
ITP:D-mannose 6-phosphotransferase | ITP + beta-D-Mannose → H+ + IDP + D-mannose-6-phosphate | cytosol | 2.7.1.1, 2.7.1.2 | LR027880_1_237 | -
ITP:D-glucosamine 6-phosphotransferase | ITP + beta-D-Glucosamine → H+ + IDP + D-Glucosamine phosphate | cytosol | 2.7.1.1, 2.7.1.2 | LR027880_1_237 | -
dATP:pyruvate 2-O-phosphotransferase | H+ + Phosphoenolpyruvate + dADP → Pyruvate + dATP | cytosol | 2.7.1.40 | LR027880_1_812 | -
dATP:D-glucose 6-phosphotransferase | D-Glucose + dATP → H+ + D-glucose-6-phosphate + dADP | cytosol | 2.7.1.1, 2.7.1.2 | LR027880_1_237 | -
dATP:D-fructose 6-phosphotransferase | D-Fructose + dATP → H+ + D-fructose-6-phosphate + dADP | cytosol | 2.7.1.1, 2.7.1.2 | LR027880_1_237 | -
dATP:D-mannose 6-phosphotransferase | dATP + D-Mannose → H+ + D-mannose-6-phosphate + dADP | cytosol | 2.7.1.1, 2.7.1.2 | LR027880_1_237 | -
dATP:D-glucosamine 6-phosphotransferase | dATP + GLUM → H+ + D-Glucosamine phosphate + dADP | cytosol | 2.7.1.1, 2.7.1.2 | LR027880_1_237 | -
dATP:D-hexose 6-phosphotransferase | dATP + D-Hexose → dADP + D-Hexose 6-phosphate | cytosol | 2.7.1.1, 2.7.1.2 | LR027880_1_237 | -
dATP:D-hexose 6-phosphotransferase | dATP + Sorbitol → H+ + dADP + Sorbitol 6-phosphate | cytosol | 2.7.1.1, 2.7.1.2 | LR027880_1_237 | -
dATP:D-glucose 6-phosphotransferase | dATP + ALPHA-D-GLUCOSE → H+ + dADP + 6-O-phosphonato-alpha-D-glucopyranose | cytosol | 2.7.1.1, 2.7.1.2 | LR027880_1_237 | -
dATP:D-glucose 6-phosphotransferase | beta-D-Glucose + dATP → H+ + dADP + beta-D-Glucose 6-phosphate | cytosol | 2.7.1.1, 2.7.1.2 | LR027880_1_237 | -
dATP:D-fructose 6-phosphotransferase | D-Fructose + dATP → H+ + dADP + 6-O-phosphonato-beta-D-fructofuranose | cytosol | 2.7.1.1, 2.7.1.2 | LR027880_1_237 | -
dATP:D-mannose 6-phosphotransferase | dATP + ALPHA-D-MANNOSE → H+ + D-mannose-6-phosphate + dADP | cytosol | 2.7.1.1, 2.7.1.2 | LR027880_1_237 | -
dATP:D-mannose 6-phosphotransferase | dATP + beta-D-Mannose → H+ + D-mannose-6-phosphate + dADP | cytosol | 2.7.1.1, 2.7.1.2 | LR027880_1_237 | -
dATP:D-glucosamine 6-phosphotransferase | dATP + beta-D-Glucosamine → H+ + D-Glucosamine phosphate + dADP | cytosol | 2.7.1.1, 2.7.1.2 | LR027880_1_237 | -
dGTP:pyruvate 2-O-phosphotransferase | H+ + Phosphoenolpyruvate + dGDP → Pyruvate + dGTP | cytosol | 2.7.1.40 | LR027880_1_812 | -
NTP:pyruvate O2-phosphotransferase | H+ + Phosphoenolpyruvate + NDP → Pyruvate + NTP | cytosol | 2.7.1.40 | LR027880_1_812 | -
ATP:D-fructose 6-phosphotransferase | ATP + D-Fructose → H+ + ADP + D-fructose-6-phosphate | cytosol | 2.7.1.1, 2.7.1.2 | LR027880_1_237 | -
ATP:D-mannose 6-phosphotransferase | ATP + D-Mannose → H+ + ADP + D-mannose-6-phosphate | cytosol | 2.7.1.1, 2.7.1.2 | LR027880_1_237 | -
ATP:propanoate phosphotransferase | ATP + Propionate ⇌ ADP + Propionyl phosphate | cytosol | 2.7.2.15, 2.7.2.1 | LR027880_1_3042 | -
2-Phospho-D-glycerate 2,3-phosphomutase | 2-Phospho-D-glycerate ⇌ 3-Phosphoglycerate | cytosol | 5.4.2.12 | LR027880_1_1258 | -
ATP:3-phospho-D-glycerate 1-phosphotransferase | ATP + 3-Phosphoglycerate ⇌ ADP + 1,3-Bisphospho-D-glycerate | cytosol | 2.7.2.3 | LR027880_1_1255 | -
D-Glyceraldehyde-3-phosphate:NAD+ oxidoreductase(phosphorylating) | Phosphate + NAD + Glyceraldehyde3-phosphate ⇌ H+ + NADH + 1,3-Bisphospho-D-glycerate | cytosol | 1.2.1.12 | LR027880_1_1254 | -
D-Ribulose-5-phosphate 3-epimerase | D-Ribulose5-phosphate ⇌ D-Xylulose5-phosphate | cytosol | 5.1.3.1 | LR027880_1_1382 | -
D-Xylulose 5-phosphate D-glyceraldehyde-3-phosphate-lyase (adding phosphate; acetyl-phosphate-forming) | Phosphate + D-Xylulose5-phosphate → H2O + Acetylphosphate + Glyceraldehyde3-phosphate | cytosol | 4.1.2.9 | LR027880_1_3331 | -
ATP:beta-D-glucose 6-phosphotransferase | beta-D-Glucose + ATP → H+ + ADP + beta-D-Glucose 6-phosphate | cytosol | 2.7.1.1, 2.7.1.2 | LR027880_1_237 | -
ATP:D-glucosamine 6-phosphotransferase | ATP + GLUM → H+ + ADP + D-Glucosamine phosphate | cytosol | 2.7.1.1, 2.7.1.2 | LR027880_1_237 | -
ATP:D-hexose 6-phosphotransferase | ATP + D-Hexose → ADP + D-Hexose 6-phosphate | cytosol | 2.7.1.1, 2.7.1.2 | LR027880_1_237 | -
ATP:D-hexose 6-phosphotransferase | ATP + Sorbitol → H+ + ADP + Sorbitol 6-phosphate | cytosol | 2.7.1.1, 2.7.1.2 | LR027880_1_237 | -
3-Mercaptolactate:NAD+ oxidoreductase | NAD + 3-Mercaptolactate ⇌ H+ + NADH + Mercaptopyruvate | cytosol | 1.1.1.27 | LR027880_1_1686 or LR027880_1_319 | -
3-Phospho-D-erythronate hydro-lyase | 3-Phospho-D-erythronate ⇌ H2O + Phosphoenol-4-deoxy-3-tetrulosonate | cytosol | 4.2.1.11 | LR027880_1_1225 or LR027880_1_3429 | -
ATP:D-fructose 6-phosphotransferase | ATP + D-Fructose → H+ + ADP + 6-O-phosphonato-beta-D-fructofuranose | cytosol | 2.7.1.1, 2.7.1.2 | LR027880_1_237 | -
ATP:D-mannose 6-phosphotransferase | ATP + ALPHA-D-MANNOSE → H+ + ADP + D-mannose-6-phosphate | cytosol | 2.7.1.1, 2.7.1.2 | LR027880_1_237 | -
ATP:D-mannose 6-phosphotransferase | ATP + beta-D-Mannose → H+ + ADP + D-mannose-6-phosphate | cytosol | 2.7.1.1, 2.7.1.2 | LR027880_1_237 | -
ATP:alpha-D-glucose 6-phosphotransferase | ATP + ALPHA-D-GLUCOSE → H+ + ADP + 6-O-phosphonato-alpha-D-glucopyranose | cytosol | 2.7.1.1, 2.7.1.2 | LR027880_1_237 | -
ATP:D-glucosamine 6-phosphotransferase | ATP + beta-D-Glucosamine → H+ + ADP + D-Glucosamine phosphate | cytosol | 2.7.1.1, 2.7.1.2 | LR027880_1_237 | -
ATP:D-fructose 6-phosphotransferase | ATP + FRUCTOSE → H+ + ADP + 6-O-phosphonato-beta-D-fructofuranose | cytosol | 2.7.1.1, 2.7.1.2 | LR027880_1_237 | -
Ribulose Phosphate 3 Epimerase | L-ribulose-5-phosphate ⇌ L-Xylulose 5-phosphate | cytosol | 5.1.3.1 | LR027880_1_1382 | -

Subsystem: Bifidobacterium shunt